Model Exported from COBRA Toolbox (emilpaulitz/PCM): MetaCyc:rubber biosynthesis
Organism: an organism or community that the file does not name
5 reactions and 5 genes.

reaction | equation | compartment | EC | gene rule | PMID
farnesyl diphosphate:isopentenyl diphosphate farnesyl cistransferase | 3 H+, proton + [PR0101] Isopentenyl_diphosphate + [PR010301] trans_trans-Farnesyl_diphosphate -> Diphosphate, Pyrophosphate + trans,trans,cis-Geranylgeranyl diphosphate | chloroplast | - | ATBla_1_2G18760 | -
farnesyl diphosphate:isopentenyl diphosphate farnesyl cistransferase | 3 H+, proton + [PR0101] Isopentenyl_diphosphate + [PR010301] trans_trans-Farnesyl_diphosphate -> Diphosphate, Pyrophosphate + trans,trans,cis-Geranylgeranyl diphosphate | chloroplast | - | ATBla_1_3G23590 | -
farnesyl diphosphate:isopentenyl diphosphate farnesyl cistransferase | 3 H+, proton + [PR0101] Isopentenyl_diphosphate + [PR010301] trans_trans-Farnesyl_diphosphate -> Diphosphate, Pyrophosphate + trans,trans,cis-Geranylgeranyl diphosphate | chloroplast | - | ATBla_1_3G23620 | -
farnesyl diphosphate:isopentenyl diphosphate farnesyl cistransferase | 3 H+, proton + [PR0101] Isopentenyl_diphosphate + [PR010301] trans_trans-Farnesyl_diphosphate -> Diphosphate, Pyrophosphate + trans,trans,cis-Geranylgeranyl diphosphate | chloroplast | - | ATBla_1_3G38310 | -
farnesyl diphosphate:isopentenyl diphosphate farnesyl cistransferase | 3 H+, proton + [PR0101] Isopentenyl_diphosphate + [PR010301] trans_trans-Farnesyl_diphosphate -> Diphosphate, Pyrophosphate + trans,trans,cis-Geranylgeranyl diphosphate | chloroplast | - | ATBla_1_4G43670 | -